No description (dengxiao01/model_contorl): Histidine metabolism
Organism: Lactococcus lactis subsp. lactis Il1403
10 reactions and 11 genes.
The model file names no subsystems; reactions are grouped by the subsystem or pathway that their identifiers have in BiGG, VMH, KEGG or MetaCyc, so a group may be only a fragment of its pathway.

1. mnxr100587, EC 1.1.1.23
   2 NADH + L-histidine + 3 H(+) <-> L-histidinol + 2 NAD(+) + H2O  (generic compartment 1)
   Genes: hisD;LL1209;L0067

2. mnxr100642, EC 3.1.3.15
   L-histidinol + phosphate <-> L-histidinol phosphate + H2O  (generic compartment 1)
   Genes: hisK;LL1216;L37351

3. mnxr95852, EC 2.6.1.9
   3-(imidazol-4-yl)-2-oxopropyl phosphate + L-glutamate <-> L-histidinol phosphate + 2-oxoglutarate  (generic compartment 1)
   Genes: hisC;LL1206;L0065

4. mnxr100813, EC 4.2.1.19
   D-erythro-1-(imidazol-4-yl)glycerol 3-phosphate <-> 3-(imidazol-4-yl)-2-oxopropyl phosphate + H2O  (generic compartment 1)
   Genes: hisB;LL1210;L0068

5. mnxr103169, EC 5.3.1.16
   1-(5-phospho-beta-D-ribosyl)-5-[(5-phospho-beta-D-ribosylamino)methylideneamino]imidazole-4-carboxamide <-> 5-[(5-phospho-1-deoxy-D-ribulos-1-ylimino)methylamino]-1-(5-phospho-beta-D-ribosyl)imidazole-4-carboxamide  (generic compartment 1)
   Genes: hisA;LL1213;L0070

6. mnxr188249, EC 2.4.2.-, 4.1.3.-, 4.3.2.10
   5-amino-1-(5-phospho-beta-D-ribosyl)imidazole-4-carboxamide + D-erythro-1-(imidazol-4-yl)glycerol 3-phosphate + H(+) + L-glutamate <-> 5-[(5-phospho-1-deoxy-D-ribulos-1-ylimino)methylamino]-1-(5-phospho-beta-D-ribosyl)imidazole-4-carboxamide + L-glutamine  (generic compartment 1)
   Genes: hisH;LL1212;L0069 or hisF;LL1214;L0071

7. mnxr146119, EC 3.5.4.19
   1-(5-phospho-beta-D-ribosyl)-5-[(5-phospho-beta-D-ribosylamino)methylideneamino]imidazole-4-carboxamide <-> 1-(5-phospho-beta-D-ribosyl)-5'-AMP + H2O  (generic compartment 1)
   Genes: hisI;hisIE;LL1215;L0072

8. mnxr146121, EC 3.6.1.31
   diphosphate + H(+) + 1-(5-phospho-beta-D-ribosyl)-5'-AMP <-> 1-(5-phospho-beta-D-ribosyl)-ATP + H2O  (generic compartment 1)
   Genes: hisI;hisIE;LL1215;L0072

9. mnxr153057, EC 2.4.2.17
   5-phospho-alpha-D-ribose 1-diphosphate + ATP <-> diphosphate + 1-(5-phospho-beta-D-ribosyl)-ATP  (generic compartment 1)
   Genes: hisG;LL1208;L0066

10. mnxr189826, EC 2.7.6.1
   alpha-D-ribose 5-phosphate + ATP <-> 5-phospho-alpha-D-ribose 1-diphosphate + 3 H(+) + AMP  (generic compartment 1)
   Genes: prs1;prsA;LL0814;L25614 or prs2;prsB;LL1857;L109335